One subsystem of 434924.5 (emmamglass/PATHGENN), a genome-scale metabolic model of Coxiella burnetii CbuK_Q154: 15 reactions and 12 genes.
The model file names no subsystems; reactions are grouped by the subsystem or pathway that their identifiers have in BiGG, VMH, KEGG or MetaCyc, so a group may be only a fragment of its pathway.
The model names genes by KEGG entries, such as bsto:C0V70_17775. These are probably homologs, not this organism's own genes.

1. Molybdenum Cofactor Biosynthesis Protein 1, EC 4.1.99.18
   H2O + GTP → 8-amino-2,12,12-trihydroxy-4,4a,5a,6,9,10,11,11a,12,12a-decahydro-[1,3,2]dioxaphosphinino[4',5':5,6]pyrano[3,2-g]pteridine 2-oxide + PPi + H+  (cytosol)
   Genes: bsto:C0V70_17775

2. Aminodeoxychorismate Synthase, EC 2.6.1.85
   L-Glutamine + Chorismate ⇌ ADC + L-Glutamate  (cytosol)
   Genes: cbc:CbuK_1232 or cbd:CBUD_0101 or rha:RHA1_ro06665

3. 7,8-dihydrofolate synthetase, EC 6.3.2.12, 6.3.2.17
   ATP + L-Glutamate + Dihydropteroate → ADP + Phosphate + H+ + Dihydrofolate  (cytosol)
   Genes: cbc:CbuK_0759

4. 7-carboxy-7-carbaguanine:ammonia ligase (ADP-forming), EC 6.3.4.20
   2-amino-4-oxo-4,7-dihydro-3H-pyrrolo[2,3-d]pyrimidine-5-carboxylate + ATP + NH3 → 7-Cyano-7-deazaguanine + H2O + ADP + Phosphate + H+  (cytosol)
   Genes: cbd:CBUD_2179

5. Dihydroneopterin Aldolase, EC 4.1.2.25
   Dihydroneopterin ⇌ Glycolaldehyde + 6-hydroxymethyl dihydropterin  (cytosol)
   Genes: cbd:CBUD_2066

6. 2-Amino-4-hydroxy-6-hydroxymethyl-7,8-dihydropteridine:4-, EC 2.5.1.15
   ABEE + 6-hydroxymethyl dihydropterin ⇌ H2O + Dihydropteroate  (cytosol)
   Genes: cbu:CBU_1351

7. 2-amino-4-hydroxy-6-hydroxymethyldihydropteridine diphosphokinase, EC 2.7.6.3
   ATP + 6-hydroxymethyl dihydropterin ⇌ AMP + 2 H+ + 2-Amino-4-hydroxy-6-hydroxymethyl-7-8-dihydropteridinediphosphate  (cytosol)
   Genes: cbu:CBU_0287

8. (2-amino-4-hydroxy-7,8-dihydropteridin-6-yl)methyl-diphosphate:4-aminobenzoate 2-amino-4-hydroxydihydropteridine-6-methenyltransferase, EC 2.5.1.15
   ABEE + 2-Amino-4-hydroxy-6-hydroxymethyl-7-8-dihydropteridinediphosphate → Dihydropteroate + PPi  (cytosol)
   Genes: cbu:CBU_1351

9. Gtp 8,9-Hydrolase, EC 3.5.4.16
   H2O + GTP → Formamidopyrimidine nucleoside triphosphate + H+  (cytosol)
   Genes: cbs:COXBURSA331_A1153

10. Formamidopyrimidine Nucleoside Triphosphate Amidohydrolase, EC 3.5.4.16
   H2O + Formamidopyrimidine nucleoside triphosphate ⇌ 2,5-Diaminopyrimidine nucleoside triphosphate + Formate + H+  (cytosol)
   Genes: cbs:COXBURSA331_A1153

11. 2,5-Diaminopyrimidine Nucleoside Triphosphate Mutase, EC 3.5.4.16
   2,5-Diaminopyrimidine nucleoside triphosphate ⇌ 2,5-Diamino-6-(5'-triphosphoryl-3',4'-trihydroxy-2'-oxopentyl)- amino-4-oxopyrimidine  (cytosol)
   Genes: cbs:COXBURSA331_A1153

12. 2-Amino-4-Hydroxy-6-(Erythro-1,2,3-Trihydroxypropyl) Dihydropteridine Triphosphate Hydrolase, EC 3.5.4.16
   2,5-Diamino-6-(5'-triphosphoryl-3',4'-trihydroxy-2'-oxopentyl)- amino-4-oxopyrimidine → H2O + 7,8-Dihydroneopterin 3'-triphosphate  (cytosol)
   Genes: cbs:COXBURSA331_A1153

13. Dihydroneopterin triphosphate pyrophosphatase, EC 3.6.1.-, 3.6.1.67
   7,8-Dihydroneopterin 3'-triphosphate + H2O → Dihydroneopterin phosphate + PPi + H+  (cytosol)
   Genes: aao:ANH9381_0027

14. 2-Amino-4-Hydroxy-6-(Erythro-1,2,3-Trihydroxypropyl) Dihydropteridine Triphosphate Lyase, EC 4.2.3.12
   7,8-Dihydroneopterin 3'-triphosphate ⇌ Triphosphate + 6-Pyruvoyltetrahydropterin  (cytosol)
   Genes: cbu:CBU_1883

15. 7,8-Dihydroneopterin 3'-Triphosphate Acetaldehyde-Lyase (6-Carboxy-5,6,7,8-Tetrahydropterin And Triphosphate-Forming), EC 4.1.2.50
   H2O + 7,8-Dihydroneopterin 3'-triphosphate ⇌ 2-amino-4-oxo-3,4,5,6,7,8-hexahydropteridine-6-carboxylate + Acetaldehyde + H+ + Triphosphate  (cytosol)
   Genes: cbu:CBU_1883

Subsystem: Folate biosynthesis